One subsystem of Gut microbiome atlas model msp_0427, a genome-scale metabolic model of [Eubacterium] sp. CAG:786 (metagenomic species pangenome msp_0427): 4 reactions.
The model file names no subsystems; reactions are grouped by the subsystem or pathway that their identifiers have in BiGG, VMH, KEGG or MetaCyc, so a group may be only a fragment of its pathway.

- H2O + 14,15-EET -> 14,15-DHET in the cytosol. 14,15-EET hydrolase (EC 3.3.2.10), no gene assigned.
- H2O + 11,12-EET -> 11,12-DHET in the cytosol. 11,12-EET hydrolase (EC 3.3.2.10), no gene assigned.
- H2O + 8,9-EET -> 8,9-DHET in the cytosol. 8,9-EET hydrolase (EC 3.3.2.10), no gene assigned.
- H2O + 5,6-EET -> 5,6-DHET in the cytosol. 5,6-EET hydrolase (EC 3.3.2.10), no gene assigned.

Subsystem: Arachidonic acid metabolism